Pathway: Microbial metabolism in diverse environments - Variovorax paradoxus EPS (part 2 of 3)
KEGG pathway vpe01120
Organism: Variovorax paradoxus EPS (Prokaryotes > Bacteria > Betaproteobacteria > Variovorax)
Derived from the reference map by orthology, which does not show that the pathway is active here.

## Further reactions
- 10-Formyltetrahydrofolate <=> 5,10-Methenyltetrahydrofolate. 5,10-Methenyltetrahydrofolate + H2O <=> 10-Formyltetrahydrofolate + H+ (R01655, EC 3.5.4.9). Catalysed by methylenetetrahydrofolate dehydrogenase (NADP+) / methenyltetrahydrofolate cyclohydrolase: Varpa_3733.
- 5,10-Methenyltetrahydrofolate <=> 5,10-Methylenetetrahydrofolate. 5,10-Methylenetetrahydrofolate + NADP+ <=> 5,10-Methenyltetrahydrofolate + NADPH (R01220, EC 1.5.1.5). Catalysed by methylenetetrahydrofolate dehydrogenase (NADP+) / methenyltetrahydrofolate cyclohydrolase: Varpa_3733.
- 5,10-Methylenetetrahydrofolate <=> 5-Methyltetrahydrofolate. 5-Methyltetrahydrofolate + NAD+ <=> 5,10-Methylenetetrahydrofolate + NADH + H+ (R07168, EC 1.5.1.54). Catalysed by methylenetetrahydrofolate reductase (NADH): Varpa_5310.
- Naphthalene <=> cis-1,2-Dihydronaphthalene-1,2-diol. Naphthalene + Oxygen + NADH + H+ <=> cis-1,2-Dihydronaphthalene-1,2-diol + NAD+ (R02968, EC 1.14.12.12). Catalysed by naphthalene 1,2-dioxygenase ferredoxin component: Varpa_2937; naphthalene 1,2-dioxygenase ferredoxin reductase component: Varpa_2932.
- Nicotinate <=> 6-Hydroxynicotinate. Nicotinate + H2O + 2 Ferricytochrome <=> 6-Hydroxynicotinate + 2 Ferrocytochrome + 2 H+ (R09473, EC 1.17.2.1). Catalysed by nicotinate dehydrogenase subunit A: Varpa_0217; nicotinate dehydrogenase subunit B: Varpa_0218.
- Maleamate <=> Maleic acid. Maleic acid + Ammonia <=> Maleamate + H2O (R03540, EC 3.5.1.107). Catalysed by maleamate amidohydrolase: Varpa_0931.
- (2R)-3-Sulfolactate <=> 3-Sulfopyruvate. (2R)-3-Sulfolactate + NAD+ <=> 3-Sulfopyruvate + NADH + H+ (R07136, EC 1.1.1.37). Catalysed by malate dehydrogenase: Varpa_1576.
- L-Aspartate <=> 4-Phospho-L-aspartate. ATP + L-Aspartate <=> ADP + 4-Phospho-L-aspartate (R00480, EC 2.7.2.4). Catalysed by aspartate kinase: Varpa_3501.
- 4-Phospho-L-aspartate <=> L-Aspartate 4-semialdehyde. L-Aspartate 4-semialdehyde + Orthophosphate + NADP+ <=> 4-Phospho-L-aspartate + NADPH + H+ (R02291, EC 1.2.1.11). Catalysed by aspartate-semialdehyde dehydrogenase: Varpa_1564.
- L-Ribulose 5-phosphate <=> D-Xylulose 5-phosphate (R05850, EC 5.1.3.4). Catalysed by L-ribulose-5-phosphate 4-epimerase: Varpa_2653.
- 3-Oxopropanoate <=> Acetyl-CoA. 3-Oxopropanoate + CoA + NAD+ <=> Acetyl-CoA + CO2 + NADH + H+ (R00705, EC 1.2.1.18, 1.2.1.27). Catalysed by malonate-semialdehyde dehydrogenase (acetylating) / methylmalonate-semialdehyde dehydrogenase: Varpa_0312, Varpa_1741, Varpa_2387.
- 3-Oxopropanoate <=> Acetyl-CoA. 3-Oxopropanoate + CoA + NADP+ <=> Acetyl-CoA + CO2 + NADPH + H+ (R00706, EC 1.2.1.18). Catalysed by malonate-semialdehyde dehydrogenase (acetylating) / methylmalonate-semialdehyde dehydrogenase: Varpa_0312, Varpa_1741, Varpa_2387.
- D-Fructose 6-phosphate <=> D-Fructose 1,6-bisphosphate. ATP + D-Fructose 6-phosphate <=> ADP + D-Fructose 1,6-bisphosphate (R00756, EC 2.7.1.11). Catalysed by ATP-dependent phosphofructokinase / diphosphate-dependent phosphofructokinase: Varpa_0462.
- (S)-Malate <=> Pyruvate + CO2. (S)-Malate + NADP+ <=> Pyruvate + CO2 + NADPH + H+ (R00216, EC 1.1.1.40). Catalysed by malate dehydrogenase (oxaloacetate-decarboxylating)(NADP+): Varpa_4575, Varpa_5991.
- Phthalate <=> cis-4,5-Dihydroxycyclohexa-1(6),2-diene-1,2-dicarboxylate. Phthalate + Oxygen + NADH + H+ <=> cis-4,5-Dihydroxycyclohexa-1(6),2-diene-1,2-dicarboxylate + NAD+ (R03630, EC 1.14.12.7). Catalysed by phthalate 4,5-dioxygenase: Varpa_0165.
- Acetaldehyde <=> Acetate. Acetaldehyde + NAD+ + H2O <=> Acetate + NADH + H+ (R00710, EC 1.2.1.3). Catalysed by aldehyde dehydrogenase (NAD+): Varpa_0617, Varpa_1084, Varpa_2524, Varpa_4339.
- Acetate <=> Acetyl-CoA. ATP + Acetate + CoA <=> ADP + Acetyl-CoA + Orthophosphate (R00229, EC 6.2.1.13). Catalysed by acetate---CoA ligase (ADP-forming): Varpa_3904.
- Glycolate <=> Glyoxylate. Glycolate + NADP+ <=> Glyoxylate + NADPH + H+ (R00465, EC 1.1.1.79). Catalysed by glyoxylate/hydroxypyruvate/2-ketogluconate reductase: Varpa_1947; glyoxylate/hydroxypyruvate reductase: Varpa_0606, Varpa_5352.
- Glycolate <=> Glyoxylate. Glycolate + Oxygen <=> Glyoxylate + Hydrogen peroxide (R00475, EC 1.1.3.15). Catalysed by glycolate dehydrogenase FAD-linked subunit: Varpa_0226; glycolate dehydrogenase FAD-binding subunit: Varpa_0227; glycolate dehydrogenase iron-sulfur subunit: Varpa_0228.
- Glycolate <=> Glyoxylate. Glycolate + Acceptor <=> Glyoxylate + Reduced acceptor (R00476, EC 1.1.99.14). Catalysed by glycolate dehydrogenase FAD-linked subunit: Varpa_0226; glycolate dehydrogenase FAD-binding subunit: Varpa_0227; glycolate dehydrogenase iron-sulfur subunit: Varpa_0228.
- Fumarate + Acetoacetate <=> 4-Fumarylacetoacetate. Acetoacetate + Fumarate <=> 4-Fumarylacetoacetate + H2O (R01364, EC 3.7.1.2). Catalysed by fumarylacetoacetase: Varpa_0115, Varpa_0297, Varpa_3812; fumarylacetoacetate (FAA) hydrolase: Varpa_5442.
- (S)-Malate <=> Glyoxylate. (S)-Malate + CoA <=> Acetyl-CoA + H2O + Glyoxylate (R00472, EC 2.3.3.9). Catalysed by malate synthase: Varpa_0471.
- Pyruvate <=> Phosphoenolpyruvate. ATP + Pyruvate <=> ADP + Phosphoenolpyruvate (R00200, EC 2.7.1.40). Catalysed by pyruvate kinase: Varpa_5191, Varpa_5821.
- Phosphonoacetaldehyde <=> Phosphonoacetate. Phosphonoacetaldehyde + NAD+ + H2O <=> Phosphonoacetate + NADH + H+ (R04251, EC 1.2.1.-). Catalysed by phosphonoacetaldehyde dehydrogenase: Varpa_1738, Varpa_2144.
- Phosphonoacetate <=> Acetate. Phosphonoacetate + H2O <=> Acetate + Orthophosphate (R00318, EC 3.11.1.2). Catalysed by phosphonoacetate hydrolase: Varpa_1737, Varpa_2142.
- Pyruvate <=> Acetyl-CoA. Pyruvate + CoA + NAD+ <=> Acetyl-CoA + CO2 + NADH + H+ (R00209, EC 1.2.1.104). Catalysed by pyruvate dehydrogenase E1 component: Varpa_3730, Varpa_5865; dihydrolipoyl dehydrogenase: Varpa_3717, Varpa_3727; pyruvate dehydrogenase E2 component (dihydrolipoyllysine-residue acetyltransferase): Varpa_3729.
- Pyruvate + Succinate semialdehyde <=> 2,4-Dihydroxyhept-2-enedioate. Succinate semialdehyde + Pyruvate <=> 2,4-Dihydroxyhept-2-enedioate (R01647, EC 4.1.2.52). Catalysed by 4-hydroxy-2-oxoheptanedioate aldolase: Varpa_0241.
- Succinate semialdehyde <=> Succinate. Succinate semialdehyde + NAD+ + H2O <=> Succinate + NADH + H+ (R00713, EC 1.2.1.16). Catalysed by succinate-semialdehyde dehydrogenase / glutarate-semialdehyde dehydrogenase: Varpa_0615, Varpa_4533.
- Succinate semialdehyde <=> Succinate. Succinate semialdehyde + NADP+ + H2O <=> Succinate + NADPH + H+ (R00714, EC 1.2.1.16, 1.2.1.79). Catalysed by succinate-semialdehyde dehydrogenase / glutarate-semialdehyde dehydrogenase: Varpa_0615, Varpa_4533.
- (S)-3-Hydroxybutanoyl-CoA <=> Acetoacetyl-CoA. (S)-3-Hydroxybutanoyl-CoA + NADP+ <=> Acetoacetyl-CoA + NADPH + H+ (R01976, EC 1.1.1.157). Catalysed by 3-hydroxybutyryl-CoA dehydrogenase: Varpa_1642, Varpa_3295, Varpa_5624.
- Oxaloacetate <=> Phosphoenolpyruvate. GTP + Oxaloacetate <=> GDP + Phosphoenolpyruvate + CO2 (R00431, EC 4.1.1.32). Catalysed by phosphoenolpyruvate carboxykinase (GTP): Varpa_0172.
- Oxaloacetate <=> Phosphoenolpyruvate. ITP + Oxaloacetate <=> IDP + Phosphoenolpyruvate + CO2 (R00726, EC 4.1.1.32). Catalysed by phosphoenolpyruvate carboxykinase (GTP): Varpa_0172.
- L-Glutamate <=> L-Glutamine. 2 L-Glutamate + NADP+ <=> L-Glutamine + 2-Oxoglutarate + NADPH + H+ (R00114, EC 1.4.1.13). Catalysed by glutamate synthase (NADPH) large chain: Varpa_1238; glutamate synthase (NADPH) small chain: Varpa_1239.
- L-Glutamate <=> 2-Oxoglutarate. L-Glutamate + NAD+ + H2O <=> 2-Oxoglutarate + Ammonia + NADH + H+ (R00243, EC 1.4.1.3). Catalysed by glutamate dehydrogenase (NAD(P)+): Varpa_5470.
- 2-Oxoglutarate <=> Succinyl-CoA. 2-Oxoglutarate + CoA + NAD+ <=> Succinyl-CoA + CO2 + NADH + H+ (R08549, EC 1.2.1.105). Catalysed by 2-oxoglutarate dehydrogenase E1 component: Varpa_3719; dihydrolipoyl dehydrogenase: Varpa_3717, Varpa_3727; 2-oxoglutarate dehydrogenase E2 component (dihydrolipoamide succinyltransferase): Varpa_3718.
- 4-Aminobutanoate <=> Succinate semialdehyde. 4-Aminobutanoate + Pyruvate <=> Succinate semialdehyde + L-Alanine (R10178, EC 2.6.1.96). Catalysed by 4-aminobutyrate---pyruvate transaminase: Varpa_0605.
- L-Glutamate <=> L-Glutamyl-tRNA(Glu). tRNA(Glu) + L-Glutamate + ATP <=> L-Glutamyl-tRNA(Glu) + Diphosphate + AMP (R05578, EC 6.1.1.17). Catalysed by glutamyl-tRNA synthetase: Varpa_4351.
- L-Glutamyl-tRNA(Glu) <=> (S)-4-Amino-5-oxopentanoate. L-Glutamyl-tRNA(Glu) + NADPH + H+ <=> (S)-4-Amino-5-oxopentanoate + tRNA(Glu) + NADP+ (R04109, EC 1.2.1.70). Catalysed by glutamyl-tRNA reductase: Varpa_4817.
- (S)-4-Amino-5-oxopentanoate <=> 5-Aminolevulinate. 5-Aminolevulinate <=> (S)-4-Amino-5-oxopentanoate (R02272, EC 5.4.3.8). Catalysed by glutamate-1-semialdehyde 2,1-aminomutase: Varpa_2610, Varpa_5230.
- 5-Aminolevulinate <=> Porphobilinogen. 2 5-Aminolevulinate <=> Porphobilinogen + 2 H2O (R00036, EC 4.2.1.24). Catalysed by porphobilinogen synthase: Varpa_5605.
- Porphobilinogen <=> Hydroxymethylbilane. 4 Porphobilinogen + H2O <=> Hydroxymethylbilane + 4 Ammonia (R00084, EC 2.5.1.61). Catalysed by hydroxymethylbilane synthase: Varpa_1513.
- Hydroxymethylbilane <=> Uroporphyrinogen III. Hydroxymethylbilane <=> Uroporphyrinogen III + H2O (R03165, EC 4.2.1.75). Catalysed by uroporphyrinogen-III synthase: Varpa_1514.
- Uroporphyrinogen III <=> Precorrin 2. 2 S-Adenosyl-L-methionine + Uroporphyrinogen III <=> 2 S-Adenosyl-L-homocysteine + Precorrin 2 (R03194, EC 2.1.1.107). Catalysed by uroporphyrin-III C-methyltransferase: Varpa_4048; uroporphyrin-III C-methyltransferase: Varpa_1515.
- Isocitrate <=> Glyoxylate. Isocitrate <=> Succinate + Glyoxylate (R00479, EC 4.1.3.1). Catalysed by isocitrate/methylisocitrate lyase: Varpa_3949.
- Isocitrate <=> 2-Oxoglutarate. Isocitrate + NAD+ <=> 2-Oxoglutarate + CO2 + NADH + H+ (R00709, EC 1.1.1.41). Catalysed by isocitrate dehydrogenase (NAD+): Varpa_4752.
- 3-Phospho-D-glycerate <=> 3-Phosphonooxypyruvate. 3-Phospho-D-glycerate + NAD+ <=> 3-Phosphonooxypyruvate + NADH + H+ (R01513, EC 1.1.1.95). Catalysed by D-3-phosphoglycerate dehydrogenase / 2-oxoglutarate reductase: Varpa_3128, Varpa_3293, Varpa_3905, Varpa_4804.
- D-Fructose 6-phosphate <=> D-Fructose 1,6-bisphosphate. Diphosphate + D-Fructose 6-phosphate <=> Orthophosphate + D-Fructose 1,6-bisphosphate (R00764, EC 2.7.1.90). Catalysed by ATP-dependent phosphofructokinase / diphosphate-dependent phosphofructokinase: Varpa_0462.
- D-Ribose 5-phosphate <=> 5-Phospho-alpha-D-ribose 1-diphosphate. ATP + D-Ribose 5-phosphate <=> AMP + 5-Phospho-alpha-D-ribose 1-diphosphate (R01049, EC 2.7.6.1). Catalysed by ribose-phosphate pyrophosphokinase: Varpa_4998.
- D-Lysine <=> 6-Amino-2-oxohexanoate. D-Lysine + 2-Oxo acid <=> 6-Amino-2-oxohexanoate + D-Amino acid (R02851, EC 2.6.1.21). Catalysed by D-alanine transaminase: Varpa_5516.
- L-Serine <=> O-Acetyl-L-serine. L-Serine + Acetyl-CoA <=> O-Acetyl-L-serine + CoA (R00586, EC 2.3.1.30). Catalysed by serine O-acetyltransferase: Varpa_2682, Varpa_4100.
- Hydrogen sulfide + O-Acetyl-L-serine <=> Acetate + L-Cysteine. O-Acetyl-L-serine + Hydrogen sulfide <=> L-Cysteine + Acetate (R00897, EC 2.5.1.47). Catalysed by cysteine synthase: Varpa_0905, Varpa_3994.
- L-Serine <=> 5,10-Methylenetetrahydromethanopterin. L-Serine + 5,6,7,8-Tetrahydromethanopterin <=> 5,10-Methylenetetrahydromethanopterin + Glycine + H2O (R09099, EC 2.1.2.1). Catalysed by glycine hydroxymethyltransferase: Varpa_3514.
- 2-Phospho-D-glycerate <=> 3-Phospho-D-glycerate (R01518, EC 5.4.2.11). Catalysed by 2,3-bisphosphoglycerate-dependent phosphoglycerate mutase: Varpa_4770; 2,3-bisphosphoglycerate-dependent phosphoglycerate mutase: Varpa_1032, Varpa_5014.
- 6-Phospho-D-gluconate <=> 6-Phospho-2-dehydro-D-gluconate. 6-Phospho-D-gluconate + NAD+ <=> 6-Phospho-2-dehydro-D-gluconate + NADH + H+ (R02032, EC 1.1.1.43). Catalysed by phosphogluconate 2-dehydrogenase: Varpa_2201.
- 6-Phospho-D-gluconate <=> 6-Phospho-2-dehydro-D-gluconate. 6-Phospho-D-gluconate + NADP+ <=> 6-Phospho-2-dehydro-D-gluconate + NADPH + H+ (R02034, EC 1.1.1.43). Catalysed by phosphogluconate 2-dehydrogenase: Varpa_2201.
- alpha-D-Glucose 6-phosphate <=> beta-D-Fructose 6-phosphate (R02740, EC 5.3.1.9). Catalysed by glucose-6-phosphate isomerase: Varpa_1187.
- Homogentisate <=> 4-Maleylacetoacetate. Homogentisate + Oxygen <=> 4-Maleylacetoacetate (R02519, EC 1.13.11.5). Catalysed by homogentisate 1,2-dioxygenase: Varpa_0299, Varpa_3814.
- 4-Maleylacetoacetate <=> 4-Fumarylacetoacetate (R03181, EC 5.2.1.2). Catalysed by maleylacetoacetate isomerase: Varpa_3871.
- Benzene-1,2,4-triol <=> 2-Maleylacetate. Benzene-1,2,4-triol + Oxygen <=> 2-Maleylacetate (R03891, EC 1.13.11.37). Catalysed by hydroxyquinol 1,2-dioxygenase: Varpa_5077, Varpa_5342.
- Benzene-1,2,4-triol <=> 3-Hydroxy-cis,cis-muconate. Benzene-1,2,4-triol + Oxygen <=> 3-Hydroxy-cis,cis-muconate (R04061, EC 1.13.11.37). Catalysed by hydroxyquinol 1,2-dioxygenase: Varpa_5077, Varpa_5342.
- 2,5-Dihydroxybenzoate <=> Maleylpyruvate. 2,5-Dihydroxybenzoate + Oxygen <=> Maleylpyruvate (R02656, EC 1.13.11.4). Catalysed by gentisate 1,2-dioxygenase: Varpa_0368.
- 3-Fumarylpyruvate <=> Fumarate + Pyruvate. 3-Fumarylpyruvate + H2O <=> Fumarate + Pyruvate (R01085, EC 3.7.1.20). Catalysed by fumarylpyruvate hydrolase: Varpa_0369, Varpa_0721, Varpa_3873.
- 3,4-Dihydroxybenzoate <=> 3-Carboxy-cis,cis-muconate. 3,4-Dihydroxybenzoate + Oxygen <=> 3-Carboxy-cis,cis-muconate (R01631, EC 1.13.11.3). Catalysed by protocatechuate 3,4-dioxygenase, alpha subunit: Varpa_5172; protocatechuate 3,4-dioxygenase, beta subunit: Varpa_5171.
- Formate <=> CO2. Formate + NAD+ <=> H+ + CO2 + NADH (R00519, EC 1.17.1.9). Catalysed by formate dehydrogenase major subunit: Varpa_3611, Varpa_3618, Varpa_5183; formate dehydrogenase iron-sulfur subunit: Varpa_3619, Varpa_5184; formate dehydrogenase subunit delta: Varpa_5181; formate dehydrogenase subunit gamma: Varpa_3621, Varpa_5185; formate dehydrogenase beta subunit: Varpa_3612.
- 4-Hydroxybenzoate <=> 3,4-Dihydroxybenzoate. 4-Hydroxybenzoate + Oxygen + NADPH + H+ <=> 3,4-Dihydroxybenzoate + NADP+ + H2O (R01298, EC 1.14.13.2). Catalysed by p-hydroxybenzoate 3-monooxygenase: Varpa_2566.
- Benzoyl-CoA <=> 2,3-Epoxy-2,3-dihydrobenzoyl-CoA. Benzoyl-CoA + NADPH + H+ + Oxygen <=> 2,3-Epoxy-2,3-dihydrobenzoyl-CoA + NADP+ + H2O (R09555, EC 1.14.13.208). Catalysed by benzoyl-CoA 2,3-epoxidase subunit A: Varpa_0111; benzoyl-CoA 2,3-epoxidase subunit B: Varpa_0110.
- 4-Hydroxybenzoate <=> 4-Hydroxybenzoyl-CoA. 4-Hydroxybenzoyl-CoA + H2O <=> 4-Hydroxybenzoate + CoA (R01301, EC 3.1.2.23). Catalysed by 4-hydroxybenzoyl-CoA thioesterase: Varpa_1667, Varpa_4528.
- Benzoate <=> Benzoyl-CoA. ATP + Benzoate + CoA <=> AMP + Diphosphate + Benzoyl-CoA (R01422, EC 6.2.1.25). Catalysed by benzoate-CoA ligase: Varpa_0102.
- 3-Hydroxybenzoate <=> 2,5-Dihydroxybenzoate. 3-Hydroxybenzoate + Oxygen + NADH + H+ <=> 2,5-Dihydroxybenzoate + NAD+ + H2O (R02589, EC 1.14.13.24). Catalysed by 3-hydroxybenzoate 6-monooxygenase: Varpa_0370, Varpa_5098.
- 6-Hydroxynicotinate <=> 6-Oxo-1,4,5,6-tetrahydronicotinate. 6-Hydroxynicotinate + Reduced ferredoxin <=> 6-Oxo-1,4,5,6-tetrahydronicotinate + Oxidized ferredoxin (R03164, EC 1.3.7.1). Catalysed by 6-hydroxynicotinate reductase: Varpa_0207.
- 6-Oxo-1,4,5,6-tetrahydronicotinate <=> 2-Formylglutarate. 6-Oxo-1,4,5,6-tetrahydronicotinate + 2 H2O <=> 2-Formylglutarate + Ammonia (R07984, EC 3.5.2.18). Catalysed by enamidase: Varpa_0204.
- S-(Hydroxymethyl)glutathione <=> S-Formylglutathione. S-(Hydroxymethyl)glutathione + NAD+ <=> S-Formylglutathione + NADH + H+ (R06983, EC 1.1.1.284). Catalysed by S-(hydroxymethyl)glutathione dehydrogenase / alcohol dehydrogenase: Varpa_1874.
- S-Formylglutathione <=> Formate. S-Formylglutathione + H2O <=> Formate + Glutathione (R00527, EC 3.1.2.12). Catalysed by S-formylglutathione hydrolase: Varpa_1872.
- D-Gluconic acid <=> 6-Phospho-D-gluconate. ATP + D-Gluconic acid <=> ADP + 6-Phospho-D-gluconate (R01737, EC 2.7.1.12). Catalysed by gluconokinase: Varpa_4898.
- D-Gluconic acid <=> 2-Keto-D-gluconic acid. D-Gluconic acid + NADP+ <=> 2-Keto-D-gluconic acid + NADPH + H+ (R01739, EC 1.1.1.215). Catalysed by glyoxylate/hydroxypyruvate/2-ketogluconate reductase: Varpa_1947.
- 2-Keto-D-gluconic acid <=> 6-Phospho-2-dehydro-D-gluconate. ATP + 2-Keto-D-gluconic acid <=> ADP + 6-Phospho-2-dehydro-D-gluconate (R02658, EC 2.7.1.13). Catalysed by dehydrogluconokinase: Varpa_2200.
- 2-Dehydro-3-deoxy-D-gluconate <=> (4S)-4,6-Dihydroxy-2,5-dioxohexanoate. 2-Dehydro-3-deoxy-D-gluconate + NAD+ <=> (4S)-4,6-Dihydroxy-2,5-dioxohexanoate + NADH + H+ (R01542, EC 1.1.1.127). Catalysed by 2-dehydro-3-deoxy-D-gluconate 5-dehydrogenase: Varpa_1318.
- L-Aspartate 4-semialdehyde <=> (2S,4S)-4-Hydroxy-2,3,4,5-tetrahydrodipicolinate. L-Aspartate 4-semialdehyde + Pyruvate <=> (2S,4S)-4-Hydroxy-2,3,4,5-tetrahydrodipicolinate + H2O (R10147, EC 4.3.3.7). Catalysed by 4-hydroxy-tetrahydrodipicolinate synthase: Varpa_1807, Varpa_2098, Varpa_2181.
- 2-Oxohept-3-enedioate <=> 2,4-Dihydroxyhept-2-enedioate. 2-Oxohept-3-enedioate + H2O <=> 2,4-Dihydroxyhept-2-enedioate (R04132, EC 4.2.1.-). Catalysed by 2-oxo-hept-3-ene-1,7-dioate hydratase: Varpa_0242.
- 3-Hydroxypimeloyl-CoA <=> 3-Oxopimeloyl-CoA. 3-Hydroxypimeloyl-CoA + NAD+ <=> 3-Oxopimeloyl-CoA + NADH + H+ (R05305, EC 1.1.1.35). Catalysed by 3-hydroxyacyl-CoA dehydrogenase: Varpa_0837, Varpa_0880, Varpa_3186.
- 3-Oxopimeloyl-CoA <=> Glutaryl-CoA. 3-Oxopimeloyl-CoA + CoA <=> Glutaryl-CoA + Acetyl-CoA (R05586, EC 2.3.1.16). Catalysed by acetyl-CoA acyltransferase: Varpa_0839, Varpa_2149.
- Xanthine <=> Urate. Xanthine + NAD+ + H2O <=> Urate + NADH + H+ (R02103, EC 1.17.1.4). Catalysed by xanthine dehydrogenase YagR molybdenum-binding subunit: Varpa_4708; xanthine dehydrogenase YagS FAD-binding subunit: Varpa_4707; xanthine dehydrogenase small subunit: Varpa_4514; xanthine dehydrogenase large subunit: Varpa_4513; xanthine dehydrogenase YagT iron-sulfur-binding subunit: Varpa_4706.
- 5-Hydroxyisourate <=> 5-Hydroxy-2-oxo-4-ureido-2,5-dihydro-1H-imidazole-5-carboxylate. 5-Hydroxyisourate + H2O <=> 5-Hydroxy-2-oxo-4-ureido-2,5-dihydro-1H-imidazole-5-carboxylate (R06601, EC 3.5.2.17). Catalysed by 5-hydroxyisourate hydrolase: Varpa_4538.
- (S)-Allantoin <=> Allantoate. (S)-Allantoin + H2O <=> Allantoate (R02425, EC 3.5.2.5). Catalysed by allantoinase: Varpa_4540.
- Urea <=> HCO3- + Ammonia. Urea + 2 H2O <=> HCO3- + 2 Ammonia (R13420, EC 3.5.1.5). Catalysed by urease subunit alpha: Varpa_4858; urease subunit beta: Varpa_4857; urease subunit gamma: Varpa_4855.
- Ammonia <=> L-Glutamine. ATP + L-Glutamate + Ammonia <=> ADP + Orthophosphate + L-Glutamine (R00253, EC 6.3.1.2). Catalysed by glutamine synthetase: Varpa_0164, Varpa_1796.
- (S)-Allantoin <=> (R)(-)-Allantoin (R03925, EC 5.1.99.3). Catalysed by allantoin racemase: Varpa_4560.
- Urate <=> 5-Hydroxyisourate. Urate + NADH + H+ + Oxygen <=> 5-Hydroxyisourate + NAD+ + H2O (R09514, EC 1.14.13.113). Catalysed by FAD-dependent urate hydroxylase: Varpa_0445.
- Acrylic acid <=> Acrylamide. Acrylic acid + Ammonia <=> Acrylamide + H2O (R05551, EC 3.5.1.4). Catalysed by amidase: Varpa_0141, Varpa_0849, Varpa_0889, Varpa_2394, Varpa_4952.
- Acrylamide <=> Acrylonitrile. Acrylamide <=> Acrylonitrile + H2O (R05379, EC 4.2.1.84). Catalysed by nitrile hydratase subunit alpha: Varpa_1815; nitrile hydratase subunit beta: Varpa_1816.
- Sulfite <=> Sulfate. Sulfite + Quinone + H2O <=> Sulfate + Hydroquinone (R11487, EC 1.8.5.6). Catalysed by sulfite dehydrogenase (quinone) subunit SoeA: Varpa_4400; sulfite dehydrogenase (quinone) subunit SoeB: Varpa_4399; sulfite dehydrogenase (quinone) subunit SoeC: Varpa_4398.
- O-Succinyl-L-homoserine + Hydrogen sulfide <=> L-Homocysteine + Succinate (R01288, EC 2.5.1.-). Catalysed by O-succinylhomoserine sulfhydrylase: Varpa_4352.
- 3-Oxoadipate <=> 2-Maleylacetate. 3-Oxoadipate + NAD+ <=> 2-Maleylacetate + NADH + H+ (R02988, EC 1.3.1.32). Catalysed by maleylacetate reductase: Varpa_5097.
- 3-Oxoadipate <=> 2-Maleylacetate. 3-Oxoadipate + NADP+ <=> 2-Maleylacetate + NADPH + H+ (R02989, EC 1.3.1.32). Catalysed by maleylacetate reductase: Varpa_5097.
- 3-Oxoadipate <=> 3-Oxoadipyl-CoA. Succinyl-CoA + 3-Oxoadipate <=> Succinate + 3-Oxoadipyl-CoA (R02990, EC 2.8.3.6). Catalysed by 3-oxoadipate CoA-transferase, alpha subunit: Varpa_5141; 3-oxoadipate CoA-transferase, beta subunit: Varpa_5140.
- Anthranilate <=> Anthraniloyl-CoA. ATP + Anthranilate + CoA <=> AMP + Diphosphate + Anthraniloyl-CoA (R00982, EC 6.2.1.32). Catalysed by 2-aminobenzoate-CoA ligase: Varpa_5752.
- Anthraniloyl-CoA <=> 2-Amino-5-oxocyclohex-1-enecarbonyl-CoA. Anthraniloyl-CoA + Oxygen + 2 NADH + 2 H+ <=> 2-Amino-5-oxocyclohex-1-enecarbonyl-CoA + H2O + 2 NAD+ (R03998, EC 1.14.13.40). Catalysed by anthraniloyl-CoA monooxygenase: Varpa_5748.
- Anthraniloyl-CoA <=> 2-Amino-5-oxocyclohex-1-enecarbonyl-CoA. Anthraniloyl-CoA + Oxygen + 2 NADPH + 2 H+ <=> 2-Amino-5-oxocyclohex-1-enecarbonyl-CoA + H2O + 2 NADP+ (R03999, EC 1.14.13.40). Catalysed by anthraniloyl-CoA monooxygenase: Varpa_5748.
- Thiosulfate <=> Sulfite. Thiosulfate + Cyanide ion <=> Sulfite + Thiocyanate (R01931, EC 2.8.1.1). Catalysed by thiosulfate/3-mercaptopyruvate sulfurtransferase: Varpa_1721, Varpa_2982.
- Parapyruvate <=> Pyruvate. Parapyruvate <=> 2 Pyruvate (R00008, EC 4.1.3.17). Catalysed by 4-hydroxy-4-methyl-2-oxoglutarate aldolase: Varpa_2579.
- D-Glucose 1-phosphate <=> UDP-glucose. UTP + D-Glucose 1-phosphate <=> Diphosphate + UDP-glucose (R00289, EC 2.7.7.9). Catalysed by UTP--glucose-1-phosphate uridylyltransferase: Varpa_1400.
- UDP-glucose <=> UDP-glucuronate. UDP-glucose + H2O + 2 NAD+ <=> UDP-glucuronate + 2 NADH + 2 H+ (R00286, EC 1.1.1.22). Catalysed by UDPglucose 6-dehydrogenase: Varpa_3050, Varpa_5657.
- 4-Carboxy-4-hydroxy-2-oxoadipate <=> Pyruvate + Oxaloacetate. 4-Carboxy-4-hydroxy-2-oxoadipate <=> Oxaloacetate + Pyruvate (R00350, EC 4.1.3.17). Catalysed by 4-hydroxy-4-methyl-2-oxoglutarate aldolase: Varpa_2579.
- O-Phospho-L-serine <=> L-Serine. O-Phospho-L-serine + H2O <=> L-Serine + Orthophosphate (R00582, EC 3.1.3.3). Catalysed by phosphoserine phosphatase: Varpa_3345.
- Ethanol <=> Acetaldehyde. Ethanol + NAD+ <=> Acetaldehyde + NADH + H+ (R00754, EC 1.1.1.1). Catalysed by S-(hydroxymethyl)glutathione dehydrogenase / alcohol dehydrogenase: Varpa_1874.
- D-Fructose 1-phosphate <=> Glycerone phosphate. D-Fructose 1-phosphate <=> Glycerone phosphate + D-Glyceraldehyde (R02568, EC 4.1.2.13). Catalysed by fructose-bisphosphate aldolase, class I: Varpa_2645; fructose-bisphosphate aldolase, class II: Varpa_5817.
- alpha-D-Glucose <=> beta-D-Glucose (R01602, EC 5.1.3.3). Catalysed by aldose 1-epimerase: Varpa_1108.
- D-Glucono-1,5-lactone <=> D-Gluconic acid. D-Glucono-1,5-lactone + H2O <=> D-Gluconic acid (R01519, EC 3.1.1.17). Catalysed by gluconolactonase: Varpa_0801, Varpa_1476, Varpa_1904, Varpa_2275, Varpa_4397.
- beta-D-Glucose <=> beta-D-Glucose 6-phosphate. ATP + beta-D-Glucose <=> ADP + beta-D-Glucose 6-phosphate (R01600, EC 2.7.1.2). Catalysed by glucokinase: Varpa_1046.
- alpha-D-Glucose <=> alpha-D-Glucose 6-phosphate. ATP + alpha-D-Glucose <=> ADP + alpha-D-Glucose 6-phosphate (R01786, EC 2.7.1.2). Catalysed by glucokinase: Varpa_1046.
- D-Glucose 1-phosphate <=> alpha-D-Glucose 6-phosphate (R00959, EC 5.4.2.2). Catalysed by phosphoglucomutase: Varpa_3215.
- Butanoyl-CoA <=> Crotonoyl-CoA. Butanoyl-CoA + NAD+ <=> Crotonoyl-CoA + NADH + H+ (R01171, EC 1.3.1.44). Catalysed by enoyl-[acyl-carrier protein] reductase / trans-2-enoyl-CoA reductase (NAD+): Varpa_4699.
- Butanoyl-CoA <=> Crotonoyl-CoA. Butanoyl-CoA + FAD <=> FADH2 + Crotonoyl-CoA (R01175, EC 1.3.8.1). Catalysed by butyryl-CoA dehydrogenase: Varpa_5371.
- Benzoyl phosphate <=> Benzoate. Benzoyl phosphate + H2O <=> Benzoate + Orthophosphate (R01421, EC 3.6.1.7). Catalysed by acylphosphatase: Varpa_5346.
- Pyridoxine <=> Pyridoxal. Pyridoxine + NADP+ <=> Pyridoxal + NADPH + H+ (R01708, EC 1.1.1.65). Catalysed by pyridoxine 4-dehydrogenase: Varpa_2800.
- Pyridoxamine <=> Pyridoxal. Pyridoxamine + H2O + Oxygen <=> Pyridoxal + Ammonia + Hydrogen peroxide (R01710, EC 1.4.3.5). Catalysed by pyridoxamine 5'-phosphate oxidase: Varpa_4289.
- Pyridoxine <=> Pyridoxal. Pyridoxine + Oxygen <=> Pyridoxal + Hydrogen peroxide (R01711, EC 1.4.3.5). Catalysed by pyridoxamine 5'-phosphate oxidase: Varpa_4289.
- L-Homoserine <=> O-Phospho-L-homoserine. ATP + L-Homoserine <=> ADP + O-Phospho-L-homoserine (R01771, EC 2.7.1.39). Catalysed by homoserine kinase type II: Varpa_1680.
- O-Phospho-L-homoserine <=> L-Threonine. O-Phospho-L-homoserine + H2O <=> L-Threonine + Orthophosphate (R01466, EC 4.2.3.1). Catalysed by threonine synthase: Varpa_2094, Varpa_4847, Varpa_4850.
- L-Threonine <=> Glycine. L-Threonine <=> Glycine + Acetaldehyde (R00751, EC 4.1.2.48). Catalysed by threonine aldolase: Varpa_0631.
- L-Homoserine <=> L-Aspartate 4-semialdehyde. L-Homoserine + NAD+ <=> L-Aspartate 4-semialdehyde + NADH + H+ (R01773, EC 1.1.1.3). Catalysed by homoserine dehydrogenase: Varpa_2093, Varpa_2989.
- L-Homoserine <=> L-Aspartate 4-semialdehyde. L-Homoserine + NADP+ <=> L-Aspartate 4-semialdehyde + NADPH + H+ (R01775, EC 1.1.1.3). Catalysed by homoserine dehydrogenase: Varpa_2093, Varpa_2989.
- L-Homoserine <=> O-Succinyl-L-homoserine. Succinyl-CoA + L-Homoserine <=> CoA + O-Succinyl-L-homoserine (R01777, EC 2.3.1.46). Catalysed by homoserine O-acetyltransferase/O-succinyltransferase: Varpa_6009.
- 2-Dehydro-3-deoxy-L-rhamnonate <=> 2,4-Diketo-3-deoxy-L-fuconate. 2-Dehydro-3-deoxy-L-rhamnonate + NAD+ <=> 2,4-Diketo-3-deoxy-L-fuconate + NADH + H+ (R11339, EC 1.1.1.401). Catalysed by 2-dehydro-3-deoxy-L-rhamnonate dehydrogenase (NAD+): Varpa_0812, Varpa_4230.
